One subsystem of M_acetivorans_iMB745 (ankueken/concordant_complexes), a genome-scale metabolic model of Methanosarcina acetivorans C2A: 13 reactions and 21 genes.
The model file names no subsystems; reactions are grouped by the subsystem or pathway that their identifiers have in BiGG, VMH, KEGG or MetaCyc, so a group may be only a fragment of its pathway.

- Ethanol + NADP+ ⇌ Acetaldehyde + H+ + NADPH in the cytoplasm. Alcohol dehydrogenase (ethanol, NADP) (EC 1.1.1.1, 1.1.1.184, 1.1.1.2), encoded by MA_RS02120 or MA_RS09910.
- D-Glycerate 2-phosphate ⇌ H2O + Phosphoenolpyruvate in the cytoplasm. Enolase (EC 4.2.1.11), encoded by eno.
- ADP + H+ + Phosphoenolpyruvate → ATP + Pyruvate in the cytoplasm. Pyruvate kinase (EC 2.7.1.40), encoded by pyk.
- ATP + H2O + Pyruvate → AMP + 2 H+ + Phosphoenolpyruvate + Phosphate in the cytoplasm. Phosphoenolpyruvate synthase (EC 2.7.9.2), encoded by MA_RS12785 or ppsA or ppsA.
- D-Fructose 1,6-bisphosphate ⇌ Dihydroxyacetone phosphate + Glyceraldehyde 3-phosphate in the cytoplasm. Fructose-bisphosphate aldolase (EC 4.1.2.13), encoded by MA_RS02300 or MA_RS23960.
- Glyceraldehyde 3-phosphate ⇌ Dihydroxyacetone phosphate in the cytoplasm. Triose-phosphate isomerase (EC 5.3.1.1), encoded by tpiA.
- Glyceraldehyde 3-phosphate + NAD+ + Phosphate ⇌ 3-Phospho-D-glyceroyl phosphate + H+ + NADH in the cytoplasm. Glyceraldehyde-3-phosphate dehydrogenase (EC 1.2.1.12, 1.2.1.59), encoded by MA_RS05325 or MA_RS17460.
- 3-Phospho-D-glyceroyl phosphate + H2O → 3-Phospho-D-glycerate + H+ + Phosphate in the cytoplasm. Acylphosphatase (EC 3.6.1.7), encoded by MA_RS17570.
- 3-Phospho-D-glycerate + ATP ⇌ 3-Phospho-D-glyceroyl phosphate + ADP in the cytoplasm. Phosphoglycerate kinase (EC 2.7.2.3), encoded by MA_RS13920 or MA_RS18740.
- D-Glycerate 2-phosphate ⇌ 3-Phospho-D-glycerate in the cytoplasm. Phosphoglycerate mutase (EC 5.4.2.1, 5.4.2.11, 5.4.2.12), encoded by MA_RS00695 or MA_RS12455 or gpmI or gpmI.
- D-Fructose 1,6-bisphosphate + H2O → D-Fructose 6-phosphate + Phosphate in the cytoplasm. Fructose-bisphosphatase (EC 3.1.3.11), encoded by glpX.
- D-Glucose 6-phosphate ⇌ D-Fructose 6-phosphate in the cytoplasm. Glucose-6-phosphate isomerase (EC 5.3.1.9), encoded by MA_RS04275.
- Glycogen + Phosphate → D-Glucose 1-phosphate in the cytoplasm. Glycogen phosphorylase, encoded by glgX or glgP or glgX.

Subsystem: Glycolysis / Gluconeogenesis